Gut microbiome atlas model msp_0362: Fructose and mannose metabolism
Organism: Clostridium saudiense (metagenomic species pangenome msp_0362)
10 reactions.
The model file names no subsystems; reactions are grouped by the subsystem or pathway that their identifiers have in BiGG, VMH, KEGG or MetaCyc, so a group may be only a fragment of its pathway.

1. ATP:D-glyceraldehyde 3-phosphotransferase, EC 2.7.1.28
   ATP + D-Glyceraldehyde -> ADP + Glyceraldehyde3-phosphate  (cytosol)

2. L-Rhamnose ketol-isomerase, EC 5.3.1.14
   L-Rhamnose <-> L-Rhamnulose  (cytosol)

3. ATP:L-rhamnulose 1-phosphotransferase, EC 2.7.1.5
   ATP + L-Rhamnulose <-> ADP + L-Rhamnulose 1-phosphate  (cytosol)

4. Protein-N(pai)-phosphohistidine:sugar N(pai)-phosphotransferase, EC 2.7.1.69
   H+ + D-Mannose + Protein N-pros-phosphohistidine -> D-mannose-6-phosphate + Protein histidine  (cytosol)

5. D-Mannose 6-phosphate 1,6-phosphomutase, EC 5.4.2.8
   D-mannose-6-phosphate <-> D-Mannose1-phosphate  (cytosol)

6. GTP:alpha-D-mannose-1-phosphate guanylyltransferase, EC 2.7.7.13
   GTP + D-Mannose1-phosphate <-> PPi + GDP-mannose  (cytosol)

7. GDPmannose 4,6-hydro-lyase, EC 4.2.1.47
   GDP-mannose -> H2O + GDP-4-dehydro-D-rhamnose  (cytosol)

8. Protein-N(pai)-phosphohistidine:sugar N(pai)-phosphotransferase, EC 2.7.1.69
   H+ + D-Mannitol + Protein N-pros-phosphohistidine -> D-mannitol-1-phosphate + Protein histidine  (cytosol)

9. Protein-N(pai)-phosphohistidine:sugar N(pai)-phosphotransferase, EC 2.7.1.69
   H+ + D-Fructose + Protein N-pros-phosphohistidine -> D-fructose-1-phosphate + Protein histidine  (cytosol)

10. ATP:D-fructose-1-phosphate 6-phosphotransferase, EC 2.7.1.56
   ATP + D-fructose-1-phosphate -> ADP + D-fructose-1,6-bisphosphate  (cytosol)